Lysine metabolism in Enterococcus faecalis B3119
Subsystem of AGORA2 Enterococcus faecalis B3119, a genome-scale metabolic model of Enterococcus faecalis B3119, version 2.01. It holds 7 reactions and 6 genes.

1. 4-hydroxy-tetrahydrodipicolinate synthase (4HTHDS)
   L-Aspartate 4-semialdehyde + Pyruvate <-> 4-hydroxy-tetrahydrodipicolinate + H2O + H+  (cytosol)
   Genes: 1157395.3.1222.peg

2. 4-hydroxy-tetrahydrodipicolinate reductase (4HTHDR)
   4-hydroxy-tetrahydrodipicolinate + H+ + NADH <-> H2O + NAD+ + 2,3,4,5-Tetrahydrodipicolinate  (cytosol)
   Genes: 1157395.3.1579.peg

3. L,L-diaminopimelate aminotransferase (irreversible) (26DAPLLATi)
   L-glutamate + H2O + H+ + 2,3,4,5-Tetrahydrodipicolinate -> LL-2,6-Diaminoheptanedioate + 2-Oxoglutarate  (cytosol)
   Genes: 1157395.3.1174.peg

4. diaminopimelate epimerase (DAPE), EC 5.1.1.7
   LL-2,6-Diaminoheptanedioate <-> meso-2,6-Diaminoheptanedioate  (cytosol)
   Genes: SOW_RS20395
   MetaNetX MNXR1432

5. Acetyl-L,L-diaminopimelate aminotransferase (ACEDIPIT), EC 2.6.1.-
   2-Oxoglutarate + N6-Acetyl-LL-2,6-diaminoheptanedioate <-> N Acetyl L 2 amino 6 oxopimelate + L-glutamate  (cytosol)
   Genes: 1157395.3.1175.peg
   MetaNetX MNXR36038

6. N-acetyl-L,L-diaminopimelate deacetylase irreversible (DAPDAi)
   H2O + N6-Acetyl-LL-2,6-diaminoheptanedioate -> LL-2,6-Diaminoheptanedioate + Acetate  (cytosol)
   Genes: 1157395.3.451_17.peg

7. lysine decarboxylase (LYSDC), EC 4.1.1.18
   H+ + L-lysine -> 1,5-Diaminopentane + CO2  (cytosol)
   MetaNetX MNXR3346

Genes: 1157395.3.1174.peg, 1157395.3.1579.peg, 1157395.3.1222.peg, 1157395.3.1175.peg, 1157395.3.451_17.peg, SOW_RS20395